One subsystem of Anaplasma marginale str. St. Maries (ModelSEED/ProjectNotebooks), a genome-scale metabolic model of Anaplasma marginale str. St. Maries: 3 reactions and 4 genes.
The model file names no subsystems; reactions are grouped by the subsystem or pathway that their identifiers have in BiGG, VMH, KEGG or MetaCyc, so a group may be only a fragment of its pathway.

1. UDP-N-acetylmuramate:L-alanine ligase (ADP-forming), EC 6.3.2.8
   UDP-MurNAc + L-Alanine + ATP => Phosphate + H+ + UDP-N-acetylmuramoyl-L-alanine + ADP  (cytosol)
   Genes: peg_9 and peg_10

2. UDP-N-acetylmuramoyl-L-alanine:D-glutamate ligase(ADP-forming), EC 6.3.2.9
   D-Glutamate + UDP-N-acetylmuramoyl-L-alanine + ATP => Phosphate + UDP-N-acetylmuramoyl-L-alanyl-D-glutamate + H+ + ADP  (cytosol)
   Genes: peg_315

3. L-Glutamate racemase, EC 5.1.1.3
   L-Glutamate <=> D-Glutamate  (cytosol)
   Genes: GAP

Subsystem: D-Glutamine and D-glutamate metabolism